# RNA degradation - Brucella abortus 63 75
KEGG pathway babt03018
Organism: Brucella abortus 63 75 (Prokaryotes > Bacteria > Alphaproteobacteria > Brucella)
The steps and any description are KEGG's general ones. This genome's genes are matched to them by orthology.
Class: Genetic Information Processing > Folding, sorting and degradation

The correct processing, quality control and turnover of cellular RNA molecules are critical to many aspects in the expression of genetic information. In eukaryotes, two major pathways of mRNA decay exist and both pathways are initiated by poly(A) shortening of the mRNA. In the 5' to 3' pathway, this is followed by decapping which then permits the 5' to 3' exonucleolytic degradation of transcripts. In the 3' to 5' pathway, the exosome, a large multisubunit complex, plays a key role. The exosome exists in archaeal cells, too. In bacteria, endoribonuclease E, a key enzyme involved in RNA decay and processing, organizes a protein complex called degradosome. RNase E or R interacts with the phosphate-dependent exoribonuclease polynucleotide phosphorylase, DEAD-box helicases, and additional factors in the RNA-degrading complex.

## Genes
* ppk1 (DK49_527): polyphosphate kinase 1 [K00937; EC 2.7.4.1]
* pnp (DK49_1854): polyribonucleotide nucleotidyltransferase [K00962; EC 2.7.7.8]
* DK49_1284: poly A polymerase head domain protein [K00970; EC 2.7.7.19]
* eno (DK49_895): phosphopyruvate hydratase [K01689; EC 4.2.1.11]
* rho (DK49_1754): transcription termination factor Rho [K03628]
* hfq (DK49_876): host factor-I protein [K03666]
* dnaK (DK49_1815): molecular chaperone DnaK [K04043]
* groL (DK49_2293): chaperonin GroL [K04077; EC 5.6.1.7]
* DK49_1990: hypothetical protein [K05592; EC 5.6.2.7]
* DK49_679: ribonuclease, Rne/Rng family domain protein [K08300; EC 3.1.26.12]
* rppH (DK49_1539): putative (di)nucleoside polyphosphate hydrolase [K08311; EC 3.6.1.-]
* DK49_812: hypothetical protein [K11927; EC 5.6.2.7]
* rnr (DK49_2634): ribonuclease R [K12573; EC 3.1.13.1]
* DK49_592: ribonuclease J [K12574; EC 3.1.-.-]
* ppk2 (DK49_109): polyphosphate kinase 2 [K22468; EC 2.7.4.34]
